# De Novo Triacylglycerol Biosynthesis TG(14:0/22:1(13Z)/22:4(7Z,10Z,13Z,16Z)) (SMP0016564, PW017439)

Organism: Homo sapiens
Category: Metabolite Pathway / Metabolic

## Summary
A triglyceride (TG, triacylglycerol, TAG, or triacylglyceride) is an ester derived from glycerol and three fatty acids. Triglycerides are the main constituents of body fat in humans and other animals, as well as vegetable fat. They are also present in the blood to enable the bidirectional transference of adipose fat and blood glucose from the liver, and are a major component of human skin oils. (Wikipedia) De novo biosynthesis of triglycerides is also known as the phosphatidic acid pathway, and it is mainly associated with the liver and adipose tissue. All membrane-localized enzymes are coloured dark green in the image. First, dihydroxyacetone phosphate (or glycerone phosphate) from glycolysis is used by the cytosolic enzyme glycerol-3-phosphate dehydrogenase [NAD(+)] to synthesize sn-glycerol 3-phosphate. Second, the mitochondrial outer membrane enzyme glycerol-3-phosphate acyltransferase esterifies an acyl-group to the sn-1 position of sn-glycerol 3-phosphate to form 1-acyl-sn-glycerol 3-phosphate (lysophosphatidic acid or LPA). The next three steps are localized to the endoplasmic reticulum membrane. The enzyme 1-acyl-sn-glycerol-3-phosphate acyltransferase converts LPA into phosphatidic acid (1,2-diacyl-sn-glycerol 3-phosphate) by esterifying an acyl-group to the sn-2 position of the glycerol backbone. Next, magnesium-dependent phosphatidate phosphatase catalyzes the conversion of phosphatidic acid into diacylglycerol. Last, the enzyme diacylglycerol O-acyltransferase synthesizes triacylglycerol from diacylglycerol and a fatty acyl-CoA.

## Reactions
1. NADH + Dihydroxyacetone phosphate + Hydrogen Ion => NAD + Glycerol 3-phosphate; catalysed by Glycerol-3-phosphate dehydrogenase [NAD(+)], cytoplasmic (GPD1)
2. Tetradecanoyl-CoA + Glycerol 3-phosphate => Coenzyme A + LPA(14:0/0:0); catalysed by Glycerol-3-phosphate acyltransferase 1, mitochondrial (GPAM)
3. LPA(14:0/0:0) + Erucoyl-CoA => Coenzyme A + PA(14:0/22:1(13Z)); catalysed by 1-acyl-sn-glycerol-3-phosphate acyltransferase alpha (AGPAT1)
4. Water + PA(14:0/22:1(13Z)) => Phosphate + DG(14:0/22:1(13Z)/0:0); catalysed by Phosphatidate phosphatase LPIN1 (LPIN1)
5. DG(14:0/22:1(13Z)/0:0) + Adrenoyl-CoA => Coenzyme A + TG(14:0/22:1(13Z)/22:4(7Z,10Z,13Z,16Z)); catalysed by Diacylglycerol O-acyltransferase 1 (DGAT1)

## Linked pathways
Glycolysis via Dihydroxyacetone phosphate

## Proteins
Glycerol-3-phosphate acyltransferase 1, mitochondrial (GPAM, Q9HCL2); Glycerol-3-phosphate dehydrogenase [NAD(+)], cytoplasmic (GPD1, P21695); 1-acyl-sn-glycerol-3-phosphate acyltransferase alpha (AGPAT1, Q99943); Diacylglycerol O-acyltransferase 1 (DGAT1, O75907); Phosphatidate phosphatase LPIN1 (LPIN1, Q14693)

## Metabolites
Adrenoyl-CoA; Coenzyme A; DG(14:0/22:1(13Z)/0:0); Dihydroxyacetone phosphate; Erucoyl-CoA; Glycerol 3-phosphate; Hydrogen Ion; LPA(14:0/0:0); NAD; NADH; PA(14:0/22:1(13Z)); Phosphate; TG(14:0/22:1(13Z)/22:4(7Z,10Z,13Z,16Z)); Tetradecanoyl-CoA; Water

## References
PMID 18238778, PMID 21873652, PMID 16214399, PMID 8944226, PMID 24549054, PMID 7772607, PMID 14702039, PMID 17974005